One subsystem of AGORA2 Escherichia coli P0304777 10, a genome-scale metabolic model of Escherichia coli P0304777 10, version 2.01: 8 reactions and 13 genes.

- L-3-Cyanoalanine + L-glutamate + H+ <-> gamma-Glutamyl-beta-cyanoalanine + H2O in the cytosol. (5-Glutamyl)-peptide:amino-acid 5-glutamyltransferase (EC 2.3.2.2), encoded by ECP030477710_RS20600. MetaNetX MNXR74185.
- L-3-Cyanoalanine + L-glutamate + 2 H+ -> gamma-Glutamyl-3-aminopropiononitrile + CO2 + H2O in the cytosol. (5-Glutamyl)-peptide:amino-acid 5-glutamyltransferase (EC 2.3.2.2), encoded by ECP030477710_RS20600. MetaNetX MNXR79647.
- L-cysteinylglycine + H2O -> L-cysteine + Glycine in the cytosol. Alanyl Aminopeptidase (Cys-Gly) (EC 3.4.11.1, 3.4.11.2, 3.4.11.23, 3.4.13.-, 3.4.13.18), encoded by ECP030477710_RS02970 or ECP030477710_RS25075 or ECP030477710_RS14805 or ECP030477710_RS06975 or ECP030477710_RS03375 or ECP030477710_RS06440 or ECP030477710_RS15500 or (ECP030477710_RS06440 or ECP030477710_RS25475). Rhea 28786; KEGG R00899; MetaNetX MNXR95828.
- ATP + L-cysteine + L-glutamate -> ADP + gamma-L-Glutamyl-L-cysteine + H+ + phosphate in the cytosol. Gamma-Glutamylcysteine Synthetase (EC 6.3.2.2), encoded by ECP030477710_RS16550. Rhea 13288; KEGG R00894; MetaNetX MNXR100074.
- ATP + gamma-L-Glutamyl-L-cysteine + Glycine -> ADP + Reduced glutathione + H+ + phosphate in the cytosol. Glutathione Synthetase (EC 6.3.2.3), encoded by ECP030477710_RS18090. Rhea 13560; KEGG R00497; MetaNetX MNXR100450.
- 2 Reduced glutathione + Hydrogen peroxide -> Oxidized glutathione + 2 H2O in the cytosol. Glutathione Peroxidase (EC 1.11.1.9), encoded by ECP030477710_RS11290. MetaNetX MNXR2828.
- 2 Reduced glutathione + NADP+ <-> Oxidized glutathione + H+ + NADPH in the cytosol. glutathione disulfide reductase (EC 1.8.1.7), encoded by ECP030477710_RS10015. MetaNetX MNXR2826.
- L-cysteinylglycine + L-glutamate -> Reduced glutathione + H2O in the cytosol. Gamma-glutamyltransferase (EC 2.3.2.2), encoded by ECP030477710_RS20600. MetaNetX MNXR31648.

Subsystem: Glutathione metabolism